One subsystem of AGORA2 Enterococcus faecium E2560, a genome-scale metabolic model of Enterococcus faecium E2560, version 2.01: 7 reactions and 3 genes.

- Arabinotriose + 2 H2O → 3 L-arabinose in the extracellular space. arabinotriose arabinosidase (EC 3.2.1.55), encoded by OM7_RS18015 or OM7_RS17990. MetaNetX MNXR80461.
- H2O + Melibiose → D-Galactose + D-glucose in the cytosol. a-galactosidase (melibiose) (EC 3.2.1.22), encoded by OM7_RS09545. MetaNetX MNXR93706.
- H2O + Stachyose ⇌ D-Galactose + Raffinose in the cytosol. a-galactosidase (stachyose) (EC 3.2.1.22), encoded by OM7_RS09545. MetaNetX MNXR35877.
- H2O + Raffinose → D-Galactose + Sucrose in the cytosol. Raffinose galactohydrolase (EC 3.2.1.22), encoded by OM7_RS09545. MetaNetX MNXR32322.
- 2 H2O + Kestose (2 fru, 1 glc inulin-type fructo-oligosaccharide) → 2 D-Fructose + D-glucose in the extracellular space. Beta-2-1 fructan degradation, extracellular (EC 3.2.1.65), no gene assigned.
- 4 H2O + Kestopentaose (4 fru, 1 glc inulin-type fructo-oligosaccharide) → 4 D-Fructose + D-glucose in the extracellular space. Beta-2-1 fructan degradation, extracellular (EC 3.2.1.65), no gene assigned.
- 3 H2O + Kestotetraose (3 fru, 1 glc inulin-type fructo-oligosaccharide) → 3 D-Fructose + D-glucose in the extracellular space. Beta-2-1 fructan degradation, extracellular (EC 3.2.1.65), no gene assigned.

Subsystem: Plant polysaccharide degradation